One subsystem of Path2Models BMID000000140776, a genome-scale metabolic model of Lactobacillus acidophilus (strain 30SC): 14 reactions and 18 genes.
The model assigns no subsystems; reactions are grouped by the KEGG pathway of their KEGG reaction, so a group may be only a fragment of its pathway. Arrows are two-way because the pipeline did not curate directions.

- H(+) + CoA + (3S)-3-hydroxy-3-methylglutaryl-CoA(5-) <-> acetoacetyl-CoA(4-) + H2O + acetyl-CoA(4-) in the intracellular. acetyl-CoA:acetoacetyl-CoA C-acetyltransferase (thioester-hydrolysing, carboxymethyl-forming) (EC 2.3.3.10, 4.1.3.5), encoded by LAC30SC_03150.
- CoA + acetoacetyl-CoA(4-) <-> 2 acetyl-CoA(4-) in the intracellular. Acetyl-CoA:acetyl-CoA C-acetyltransferase (EC 2.3.1.16, 2.3.1.9), encoded by LAC30SC_03140.
- H(+) + pyruvate + D-glyceraldehyde 3-phosphate <-> CO(2) + 1-deoxy-D-xylulose 5-phosphate(2-) in the intracellular. 1-Deoxy-D-xylulose-5-phosphate pyruvate-lyase (carboxylating) (EC 2.2.1.7), encoded by LAC30SC_01755 or MetaCyc_GHOY_363_MONOMER.
- H(+) + CO(2) + ADP + Isopentenyl diphosphate + phosphate <-> ATP + (R)-Mevalonate-5-diphosphate in the intracellular. ATP:(R)-5-diphosphomevalonate carboxy-lyase (adding ATP; isopentenyl-diphosphate-forming) (EC 4.1.1.33), encoded by LAC30SC_06225 or MetaCyc_GHOY_1245_MONOMER.
- (R)-Mevalonate-5-diphosphate + ADP <-> H(+) + ATP + (R)-5-phosphonatomevalonate(3-) in the intracellular. ATP:(R)-5-phosphomevalonate phosphotransferase (EC 2.7.4.2), encoded by LAC30SC_06230 or MetaCyc_GHOY_1246_MONOMER.
- H(+) + (R)-5-phosphonatomevalonate(3-) + ADP <-> ATP + (R)-mevalonate in the intracellular. ATP:(R)-mevalonate 5-phosphotransferase (EC 2.7.1.36), encoded by LAC30SC_06220 or MetaCyc_GHOY_1244_MONOMER.
- 2 H(+) + 2 NADH(2-) + (3S)-3-hydroxy-3-methylglutaryl-CoA(5-) <-> CoA + (R)-mevalonate + 2 NAD(+) in the intracellular. (R)-Mevalonate:NAD+ oxidoreductase (CoA-acetylating) (EC 1.1.1.88), encoded by LAC30SC_03145 or MetaCyc_GHOY_668_MONOMER.
- 2 H(+) + (3S)-3-hydroxy-3-methylglutaryl-CoA(5-) + 2 NADPH <-> CoA + (R)-mevalonate + 2 NADP(+) in the intracellular. (R)-Mevalonate:NADP+ oxidoreductase (CoA acylating) (EC 1.1.1.34), encoded by LAC30SC_03145 or MetaCyc_GHOY_668_MONOMER.
- H(+) + (2E,6E)-farnesal + NADPH <-> (2E,6E)-farnesol + NADP(+) in the intracellular. 2-trans,6-trans-farnesol:NADP+ 1-oxidoreductase (EC 1.1.1.216), no gene assigned.
- Dimethylallyl diphosphate <-> Isopentenyl diphosphate in the intracellular. Isopentenyl-diphosphate delta3-delta2-isomerase (EC 5.3.3.2), encoded by LAC30SC_06235 or MetaCyc_GHOY_1247_MONOMER.
- Dimethylallyl diphosphate + Isopentenyl diphosphate <-> Geranyl diphosphate + diphosphate(3-) in the intracellular. GPPSYN-RXN (EC 2.5.1.1, 2.5.1.10, 2.5.1.29), encoded by LAC30SC_07420 or MetaCyc_GHOY_1466_MONOMER.
- Geranyl diphosphate + Isopentenyl diphosphate <-> diphosphate(3-) + Farnesyl diphosphate in the intracellular. Geranyl-diphosphate:isopentenyl-diphosphate geranyltrans-transferase (EC 2.5.1.1, 2.5.1.10, 2.5.1.29), encoded by LAC30SC_07420 or MetaCyc_GHOY_1466_MONOMER.
- Farnesyl diphosphate + 8 Isopentenyl diphosphate <-> 8 diphosphate(3-) + Undecaprenyl diphosphate in the intracellular. (2E,6E)-farnesyl-diphosphate:isopentenyl-diphosphate cistransferase (adding 8 isopentenyl units) (EC 2.5.1.31), encoded by LAC30SC_07070 or MetaCyc_GHOY_1398_MONOMER.
- Farnesyl diphosphate + Isopentenyl diphosphate <-> diphosphate(3-) + Geranylgeranyl diphosphate in the intracellular. trans,trans-Farnesyl-diphosphate:isopentenyl-diphosphate farnesyltranstransferase (EC 2.5.1.29), encoded by LAC30SC_07420.

Genes: LAC30SC_03140, LAC30SC_03150, LAC30SC_01755, MetaCyc_GHOY_363_MONOMER, LAC30SC_06220, MetaCyc_GHOY_1244_MONOMER, LAC30SC_03145, MetaCyc_GHOY_668_MONOMER, LAC30SC_06235, MetaCyc_GHOY_1247_MONOMER, LAC30SC_06225, MetaCyc_GHOY_1245_MONOMER, LAC30SC_06230, MetaCyc_GHOY_1246_MONOMER, LAC30SC_07420, MetaCyc_GHOY_1466_MONOMER, LAC30SC_07070, MetaCyc_GHOY_1398_MONOMER

Subsystem: Terpenoid backbone biosynthesis